Biotin metabolism in Lactobacillus plantarum IPLA88
Subsystem of AGORA2 Lactobacillus plantarum IPLA88, a genome-scale metabolic model of Lactobacillus plantarum IPLA88, version 2.01. It holds 3 reactions and 8 genes.
Reactions are grouped by the subsystem they have in other AGORA2 strains.

1. Biotin-amide amidohydrolase
   Biotin amide + Water ⇌ Biotin + Ammonium  (cytoplasm)
   Genes: L103_RS12035 or L103_RS07765

2. biotin-carboxyl-carrier-protein:carbon-dioxide ligase (ADP-forming)
   Holocarboxylase (biotin covalent bound to Lys residue of apoC) + ATP + Bicarbonate → ADP + Carboxybiotin-carboxyl-carrier protein + proton + hydrogenphosphate  (cytoplasm)
   Genes: (unknown gene and (L103_RS11925 or L103_RS10890) and unknown gene and (L103_RS10900 or L103_RS11920 or L103_RS07350)) or WP_016511636.1

3. Biotinidase (Biotin), EC 3.5.1.12
   Biocytin + Water → Biotin + L-lysine  (cytoplasm)
   Genes: L103_RS07765 or L103_RS12035
   MetaNetX MNXR96331